Lactobacillus buchneri NRRL B-30929 (Tjmoutinho/Lactobacillus): Peptidoglycan biosynthesis
Organism: Lentilactobacillus buchneri NRRL B-30929
7 reactions and 5 genes.
The model file names no subsystems; reactions are grouped by the subsystem or pathway that their identifiers have in BiGG, VMH, KEGG or MetaCyc, so a group may be only a fragment of its pathway.

- ATP + L-Lysine + UDP-N-acetylmuramoyl-L-alanyl-D-glutamate <=> ADP + Phosphate + H+ + UDP-N-acetylmuramoyl-L-alanyl-D-glutamyl-L-lysine in the cytosol. UDP-N-acetylmuramoyl-L-alanyl-D-glutamate:L-lysine gamma-ligase (ADP-forming) (EC 6.3.2.7), encoded by 511437_._3_._peg_._1260.
- H2O + Bactoprenyl diphosphate => Phosphate + 2 H+ + Undecaprenylphosphate in the cytosol. Undecaprenyl-diphosphate phosphohydrolase (EC 3.6.1.27), encoded by 511437_._3_._peg_._2414.
- Undecaprenylphosphate + UDPMurAc(oyl-L-Ala-D-gamma-Glu-L-Lys-D-Ala-D-Ala) <=> UMP + MurAc(oyl-L-Ala-D-gamma-Glu-L-Lys-D-Ala-D-Ala)-diphospho- undecaprenol in the cytosol. UDPMurAc(oyl-L-Ala-D-gamma-Glu-L-Lys-D-Ala-D-Ala):undecaprenyl-phosphate phospho-N-acetylmuramoyl-pentapeptide-transferase (EC 2.7.8.13), encoded by 511437_._3_._peg_._775.
- Undecaprenylphosphate + UDP-N-acetylmuramoyl-L-alanyl-D-glutamyl-6-carboxy-L-lysyl-D-alanyl- D-alanine <=> UMP + Undecaprenyl-diphospho-N-acetylmuramoyl-L-alanyl-D-glutamyl-meso-2-6-diaminopimeloyl-D-alanyl-D-alanine in the cytosol. UDP-N-acetylmuramoyl-L-alanyl-gamma-D-glutamyl-meso-2,6-diaminopimeloyl-D-alanyl-D-alanine:undecaprenyl-phosphate phospho-N-acetylmuramoyl-pentapeptide-transferase (EC 2.7.8.13), encoded by 511437_._3_._peg_._775.
- UDP-N-acetylglucosamine + Undecaprenyl-diphospho-N-acetylmuramoyl-L-alanyl-D-glutamyl-meso-2-6-diaminopimeloyl-D-alanyl-D-alanine <=> UDP + Undecaprenyl-diphospho-N-acetylmuramoyl--N-acetylglucosamine-L-ala-D-glu-meso-2-6-diaminopimeloyl-D-ala-D-ala in the cytosol. UDP-N-acetyl-D-glucosamine:undecaprenyl-diphospho-N-acetylmuramoyl-L-alanyl-gamma-D-glutamyl-meso-2,6-diaminopimeloyl-D-alanyl-D-alanine 4-beta-N-acetylglucosaminlytransferase (EC 2.4.1.227), encoded by 511437_._3_._peg_._777.
- UDP-N-acetylglucosamine + MurAc(oyl-L-Ala-D-gamma-Glu-L-Lys-D-Ala-D-Ala)-diphospho- undecaprenol <=> UDP + Undecaprenyl-diphospho-N-acetylmuramoyl-(N-acetylglucosamine)-L-alanyl-gamma-D-glutamyl-L-lysyl-D-alanyl-D-alanine in the cytosol. UDP-N-acetyl-D-glucosamine:N-acetyl-alpha-D-muramyl(oyl-L-Ala-gamma-D-Glu-L-Lys-D-Ala-D-Ala)-diphosphoundecaprenol 4-beta-N-acetylglucosaminlytransferase (EC 2.4.1.227), encoded by 511437_._3_._peg_._777.
- ATP + NH3 + Undecaprenyl-diphospho-N-acetylmuramoyl-(N-acetylglucosamine)-L-alanyl-gamma-D-glutamyl-L-lysyl-D-alanyl-D-alanine => ADP + Phosphate + H+ + Undecaprenyl-diphospho-N-acetylmuramoyl-(N-acetylglucosamine)-L-alanyl-D-isoglutaminyl-L-lysyl-D-alanyl-D-alanine in the cytosol. Undecaprenyl-diphospho-N-acetylmuramoyl-(N-acetylglucosamine)-L-alanyl-gamma-D-glutamyl-L-lysyl-D-alanyl-D-alanine:ammonia ligase (ADP-forming) (EC 6.3.5.-), encoded by 511437_._3_._peg_._1251.